One subsystem of Model Exported from COBRA Toolbox (hongzhonglu/yeast_GEM_multi_omics_analysis), a genome-scale metabolic model of Saccharomyces cerevisiae S288C: 10 reactions and 16 genes.

1. 5'-nucleotidase (CMP)
   CMP + H2O => cytidine + phosphate  (cytoplasm)
   Genes: PHM8 or SDT1

2. 5'-nucleotidase (UMP)
   H2O + UMP => phosphate + uridine  (cytoplasm)
   Genes: PHM8 or SDT1

3. NAD nucleosidase nuclear
   H2O + NAD => ADP-ribose + H+ + nicotinamide  (cytoplasm)
   Genes: SIR2 or HST4 or HST1 or HST3 or HST2

4. NADH kinase
   ATP + NADH => ADP + H+ + NADPH  (cytoplasm)
   Genes: YEF1 or UTR1

5. NADH kinase mitochondrial
   ATP + NADH => ADP + H+ + NADPH  (cytoplasm)
   Genes: YEF1 or UTR1 or POS5

6. nicotinamidase
   H2O + nicotinamide => ammonium + nicotinate  (cytoplasm)
   Genes: PNC1

7. nicotinamide-nucleotide adenylyltransferase
   ATP + H+ + NMN => diphosphate + NAD  (cytoplasm)
   Genes: POF1 or NMA1

8. nicotinate-nucleotide diphosphorylase (carboxylating)
   2 H+ + PRPP + quinolinate => carbon dioxide + diphosphate + nicotinic acid D-ribonucleotide  (cytoplasm)
   Genes: BNA6

9. nicotinate-nucleotide adenylyltransferase
   ATP + H+ + nicotinic acid D-ribonucleotide => deamido-NAD(+) + diphosphate  (cytoplasm)
   Genes: NMA2 or NMA1

10. NAD synthase
   ATP + deamido-NAD(+) + H2O + L-glutamine => AMP + diphosphate + H+ + L-glutamate + NAD  (cytoplasm)
   Genes: QNS1

Subsystem: Nicotinate and nicotinamide metabolism